A KEGG organism pathway
Organism: Bifidobacterium animalis subsp. lactis DSM 10140 (Prokaryotes > Bacteria > Actinomycetota > Bifidobacterium)
The steps and any description are KEGG's general ones. This genome's genes are matched to them by orthology.

[Interactions and regulation (reference wiring, genes placed by orthology)]
Orthophosphate is linked to Balat_0341 [senX3]/Balat_0449 [senX3] (relation type not given).
Balat_0341 [senX3]/Balat_0449 [senX3] activates Balat_0342 [regX3] by phosphorylation.
Balat_0342 [regX3] induces expression of Balat_0343 [pstS] and Balat_0341 [senX3]/Balat_0449 [senX3].
Balat_0192 [glnD] activates Balat_0191 [glnB].

[Genes]
Balat_0341: Signal transduction histidine kinase [K07768; EC 2.7.13.3]
Balat_0449: Signal transduction histidine kinase [K07768; EC 2.7.13.3]
Balat_0342: response regulator of two-component system [K07776]
Balat_0343: ABC-type phosphate transport system periplasmic component [K02040]
Balat_0101: DO serine protease [K08372; EC 3.4.21.-]
dnaA (Balat_0001): ATPase for DNA replication initiation [K02313]
Balat_0553: response regulator of two-component system [K07684]
Balat_1171: response regulator [K07693]
Balat_0205: Flp pilus assembly protein ATPase component [K02283; EC 7.4.2.8]
Balat_0206: Flp pilus assembly protein [K12510]
Balat_0207: Flp pilus assembly protein [K12511]
Balat_0192: protein-PII uridylyltransferase [K00990; EC 2.7.7.59]
Balat_0191: nitrogen regulatory protein N-II [K04751]
Balat_0698: glutamine synthetase 1 [K01915; EC 6.3.1.2]
Balat_1218: glutamine synthetase 2 [K01915; EC 6.3.1.2]
Balat_1358: transcriptional regulator [K10914]
Balat_0459: low molecular weight protein-tyrosine-phosphatase [K25307; EC 3.1.3.48]
Balat_1408: hypothetical protein [K25307; EC 3.1.3.48]

This pathway is Two-component system - Bifidobacterium animalis subsp. lactis DSM 10140.
KEGG pathway blt02020
Class: Environmental Information Processing > Signal transduction
